# Tryptophan metabolism - Serratia sp. FGI94
KEGG pathway smaf00380
Organism: Serratia sp. FGI94 (Prokaryotes > Bacteria > Enterobacteria > Serratia)
The steps and any description are KEGG's general ones. This genome's genes are matched to them by orthology.
Class: Metabolism > Amino acid metabolism

## Reactions
* L-Tryptophan => L-Formylkynurenine. L-Tryptophan + Oxygen <=> L-Formylkynurenine (R00678, EC 1.13.11.11). Catalysed by tryptophan 2,3-dioxygenase: D781_2821.
* Serotonin => N-Acetylserotonin. Acetyl-CoA + Serotonin <=> CoA + N-Acetylserotonin (R02911, EC 2.3.1.87). Catalysed by aralkylamine N-acetyltransferase: D781_3274.
* 3-Hydroxyanthranilate => Cinnavalininate. 2 3-Hydroxyanthranilate + 4 Oxygen <=> Cinnavalininate + 2 Superoxide + 2 Hydrogen peroxide + 2 H+ (R02670, EC 1.11.1.21, 1.11.1.6). Catalysed by catalase: D781_3071; catalase-peroxidase: D781_2005.
* Indolepyruvate => Indole-3-acetaldehyde. Indolepyruvate <=> Indole-3-acetaldehyde + CO2 (R01974, EC 4.1.1.74). Catalysed by indolepyruvate decarboxylase: D781_3193.
* 2-Oxoadipate => Glutaryl-CoA. 2-Oxoadipate + CoA + NAD+ <=> Glutaryl-CoA + CO2 + NADH + H+ (R01933, EC 1.2.1.-). Catalysed by dihydrolipoyl dehydrogenase: D781_3746; 2-oxoglutarate dehydrogenase E2 component (dihydrolipoamide succinyltransferase): D781_1190.
* Crotonoyl-CoA => (S)-3-Hydroxybutanoyl-CoA. (S)-3-Hydroxybutanoyl-CoA <=> Crotonoyl-CoA + H2O (R03026, EC 4.2.1.17). Catalysed by enoyl-CoA hydratase: D781_2885; 3-hydroxyacyl-CoA dehydrogenase / enoyl-CoA hydratase / 3-hydroxybutyryl-CoA epimerase: D781_3165; 3-hydroxyacyl-CoA dehydrogenase / enoyl-CoA hydratase / 3-hydroxybutyryl-CoA epimerase / enoyl-CoA isomerase: D781_0228.
* (S)-3-Hydroxybutanoyl-CoA => Acetoacetyl-CoA. (S)-3-Hydroxybutanoyl-CoA + NAD+ <=> Acetoacetyl-CoA + NADH + H+ (R01975, EC 1.1.1.35). Catalysed by 3-hydroxyacyl-CoA dehydrogenase / enoyl-CoA hydratase / 3-hydroxybutyryl-CoA epimerase: D781_3165; 3-hydroxyacyl-CoA dehydrogenase / enoyl-CoA hydratase / 3-hydroxybutyryl-CoA epimerase / enoyl-CoA isomerase: D781_0228.
